Synthesis and degradation of ketone bodies in Hyphomonas neptunium ATCC 15444
Subsystem of KBase model GCF_000013025.1, a genome-scale metabolic model of Hyphomonas neptunium ATCC 15444. It holds 3 reactions and 8 genes.
The model file names no subsystems; reactions are grouped by the subsystem or pathway that their identifiers have in BiGG, VMH, KEGG or MetaCyc, so a group may be only a fragment of its pathway.

1. (R)-3-Hydroxybutanoate:NAD+ oxidoreductase (rxn00992_c0), EC 1.1.1.30
   NAD + (R)-3-Hydroxybutanoate <=> NADH + H+ + Acetoacetate  (cytosol)
   Genes: HNE_RS00620 and HNE_RS05425 and HNE_RS13905
   KEGG R01361

2. succinyl-CoA:acetoacetate CoA-transferase (rxn00290_c0), EC 2.8.3.5
   Succinyl-CoA + Acetoacetate <=> Succinate + Acetoacetyl-CoA  (cytosol)
   Genes: HNE_RS14310 or HNE_RS14315
   KEGG R00410

3. (S)-3-hydroxy-3-methylglutaryl-CoA acetoacetate-lyase (acetyl-CoA-forming) (rxn00991_c0), EC 4.1.3.4
   HMG-CoA <=> Acetyl-CoA + Acetoacetate  (cytosol)
   Genes: HNE_RS05355 and HNE_RS05440 and HNE_RS16680
   KEGG R01360

Genes: HNE_RS14310, HNE_RS14315, HNE_RS00620, HNE_RS05425, HNE_RS13905, HNE_RS05355, HNE_RS05440, HNE_RS16680